Cardiolipin Biosynthesis CL(15:0/i-15:0/16:0/17:0) (SMP0300876)

Organism: Mus musculus
Category: Metabolite Pathway / Metabolic

Summary
Cardiolipin (CL) is an important component of the inner mitochondrial membrane where it constitutes about 20% of the total lipid composition. It is essential for the optimal function of numerous enzymes that are involved in mitochondrial energy metabolism (Wikipedia). Cardiolipin biosynthesis occurs mainly in the mitochondria, but there also exists an alternative synthesis route for CDP-diacylglycerol that takes place in the endoplasmic reticulum. This second route may supplement this pathway. All membrane-localized enzymes are coloured dark green in the image. First, dihydroxyacetone phosphate (or glycerone phosphate) from glycolysis is used by the cytosolic enzyme glycerol-3-phosphate dehydrogenase [NAD(+)] to synthesize sn-glycerol 3-phosphate. Second, the mitochondrial outer membrane enzyme glycerol-3-phosphate acyltransferase esterifies an acyl-group to the sn-1 position of sn-glycerol 3-phosphate to form 1-acyl-sn-glycerol 3-phosphate (lysophosphatidic acid or LPA). Third, the enzyme 1-acyl-sn-glycerol-3-phosphate acyltransferase converts LPA into phosphatidic acid (PA or 1,2-diacyl-sn-glycerol 3-phosphate) by esterifying an acyl-group to the sn-2 position of the glycerol backbone. PA is then transferred to the inner mitochondrial membrane to continue cardiolipin synthesis. Fourth, magnesium-dependent phosphatidate cytidylyltransferase catalyzes the conversion of PA into CDP-diacylglycerol. Fifth, CDP-diacylglycerol--glycerol-3-phosphate 3-phosphatidyltransferase synthesizes phosphatidylglycerophosphate (PGP). Sixth, phosphatidylglycerophosphatase and protein-tyrosine phosphatase dephosphorylates PGP to form phosphatidylglycerol (PG). Last, cardiolipin synthase catalyzes the synthesis of cardiolipin by transferring a phosphatidyl group from a second CDP-diacylglycerol to PG. It requires a divalent metal cation cofactor.

References
PMID 3027100, PMID 3755721, PMID 3015943, PMID 1721057, PMID 16682971, PMID 16141072